One subsystem of Pantoea.dispersa_26_model (LanCong07/maize), a genome-scale metabolic model of Pantoea dispersa: 10 reactions and 1 gene.
The model file names no subsystems; reactions are grouped by the subsystem or pathway that their identifiers have in BiGG, VMH, KEGG or MetaCyc, so a group may be only a fragment of its pathway.

1. Acetyl-CoA C-acetyltransferase, EC 2.3.1.9
   2 Acetyl-CoA ⇌ Acetoacetyl-CoA + CoA  (cytosol)

2. Acyl-CoA dehydrogenase (hexanoyl-CoA), EC 1.3.99.3
   FAD + Hexanoyl-CoA (n-C6:0CoA) ⇌ FADH2 + Trans-Hex-2-enoyl-CoA  (cytosol)
   Genes: bin3_fa_26

3. Acyl-CoA dehydrogenase (octanoyl-CoA), EC 1.3.3.6, 1.3.8.7, 1.3.8.8, 1.3.99.-, 1.3.99.3
   FAD + Octanoyl-CoA (n-C8:0CoA) ⇌ FADH2 + Trans-Oct-2-enoyl-CoA  (cytosol)
   Genes: bin3_fa_26

4. Acyl-CoA dehydrogenase (decanoyl-CoA), EC 1.3.99.3
   Decanoyl-CoA (n-C10:0CoA) + FAD ⇌ Trans-Dec-2-enoyl-CoA + FADH2  (cytosol)
   Genes: bin3_fa_26

5. Acyl-CoA dehydrogenase (dodecanoyl-CoA), EC 1.3.3.6, 1.3.8.7, 1.3.8.8, 1.3.99.-, 1.3.99.3
   Dodecanoyl-CoA (n-C12:0CoA) + FAD ⇌ Trans-Dodec-2-enoyl-CoA + FADH2  (cytosol)
   Genes: bin3_fa_26

6. Acyl-CoA dehydrogenase (tetradecanoyl-CoA), EC 1.3.3.6, 1.3.8.7, 1.3.8.8, 1.3.8.9, 1.3.99.-, 1.3.99.3
   FAD + Tetradecanoyl-CoA (n-C14:0CoA) ⇌ FADH2 + Trans-Tetradec-2-enoyl-CoA  (cytosol)
   Genes: bin3_fa_26

7. Acyl-CoA dehydrogenase (hexadecanoyl-CoA), EC 1.3.3.6, 1.3.8.7, 1.3.8.8, 1.3.8.9, 1.3.99.-, 1.3.99.3
   FAD + Palmitoyl-CoA (n-C16:0CoA) ⇌ FADH2 + Trans-Hexadec-2-enoyl-CoA  (cytosol)
   Genes: bin3_fa_26

8. Acyl-CoA dehydrogenase (octadecanoyl-CoA)
   FAD + Stearoyl-CoA (n-C18:0CoA) ⇌ FADH2 + Trans-Octadec-2-enoyl-CoA  (cytosol)
   Genes: bin3_fa_26

9. Acyl-CoA dehydrogenase (butanoyl-CoA), EC 1.3.3.6, 1.3.8.1, 1.3.8.7, 1.3.99.-, 1.3.99.3
   Butanoyl-CoA + FAD → Crotonoyl-CoA + FADH2  (cytosol)
   Genes: bin3_fa_26

10. Acyl-CoA dehydrogenase (butanoyl-CoA)
   Crotonoyl-CoA + FADH2 → Butanoyl-CoA + FAD  (cytosol)

Subsystem: Membrane Lipid Metabolism